MetaCyc:tetrapyrrole biosynthesis I (from glutamate) in an organism or community that the file does not name
Subsystem of Model Exported from COBRA Toolbox (emilpaulitz/PCM), a genome-scale metabolic model of an organism or community that the file does not name. It holds 4 reactions and 5 genes.

- S-4-Amino-5-oxopentanoate => 5-Aminolevulinate in the chloroplast. (S)-4-Amino-5-oxopentanoate 4,5-aminomutase (EC 5.4.3.8), encoded by ATTsu_0_3G44560 or ATTsu_0_5G62260.
- 2 5-Aminolevulinate => 2 H2O, water + H+, proton + Porphobilinogen in the chloroplast. porphobilinogen synthase (EC 4.2.1.24), encoded by ATTsu_0_1G62450.
- H2O, water + 4 Porphobilinogen => 4 Ammonia + Hydroxymethylbilane in the chloroplast. uroporphyrinogen I synthetase d0 (EC 2.5.1.61), encoded by ATTsu_0_5G17040.
- Hydroxymethylbilane <=> H2O, water + Uroporphyrinogen_III in the chloroplast. URO-synthase_d0 (EC 4.2.1.75), encoded by ATTsu_0_2G25960.

Genes: ATTsu_0_3G44560, ATTsu_0_5G62260, ATTsu_0_1G62450, ATTsu_0_5G17040, ATTsu_0_2G25960